De Novo Triacylglycerol Biosynthesis TG(22:2(13Z,16Z)/14:0/22:2(13Z,16Z)) (SMP0024975, PW025850)

Organism: Homo sapiens
Category: Metabolic

Summary
A triglyceride (TG, triacylglycerol, TAG, or triacylglyceride) is an ester derived from glycerol and three fatty acids. Triglycerides are the main constituents of body fat in humans and other animals, as well as vegetable fat. They are also present in the blood to enable the bidirectional transference of adipose fat and blood glucose from the liver, and are a major component of human skin oils. (Wikipedia) De novo biosynthesis of triglycerides is also known as the phosphatidic acid pathway, and it is mainly associated with the liver and adipose tissue. All membrane-localized enzymes are coloured dark green in the image. First, dihydroxyacetone phosphate (or glycerone phosphate) from glycolysis is used by the cytosolic enzyme glycerol-3-phosphate dehydrogenase [NAD(+)] to synthesize sn-glycerol 3-phosphate. Second, the mitochondrial outer membrane enzyme glycerol-3-phosphate acyltransferase esterifies an acyl-group to the sn-1 position of sn-glycerol 3-phosphate to form 1-acyl-sn-glycerol 3-phosphate (lysophosphatidic acid or LPA). The next three steps are localized to the endoplasmic reticulum membrane. The enzyme 1-acyl-sn-glycerol-3-phosphate acyltransferase converts LPA into phosphatidic acid (1,2-diacyl-sn-glycerol 3-phosphate) by esterifying an acyl-group to the sn-2 position of the glycerol backbone. Next, magnesium-dependent phosphatidate phosphatase catalyzes the conversion of phosphatidic acid into diacylglycerol. Last, the enzyme diacylglycerol O-acyltransferase synthesizes triacylglycerol from diacylglycerol and a fatty acyl-CoA.

Steps
1. NADH + Dihydroxyacetone phosphate + Hydrogen Ion => NAD + Glycerol 3-phosphate; catalysed by Glycerol-3-phosphate dehydrogenase [NAD(+)], cytoplasmic (GPD1)
2. Docosadienoyl-CoA + Glycerol 3-phosphate => Coenzyme A + LPA(22:2(13Z,16Z)/0:0); catalysed by Glycerol-3-phosphate acyltransferase 1, mitochondrial (GPAM)
3. LPA(22:2(13Z,16Z)/0:0) + Tetradecanoyl-CoA => Coenzyme A + PA(22:2(13Z,16Z)/14:0); catalysed by 1-acyl-sn-glycerol-3-phosphate acyltransferase alpha (AGPAT1)
4. PA(22:2(13Z,16Z)/14:0) + Water => DG(22:2(13Z,16Z)/14:0/0:0) + Phosphate; catalysed by Phosphatidate phosphatase LPIN1 (LPIN1)
5. DG(22:2(13Z,16Z)/14:0/0:0) + Docosadienoyl-CoA => Coenzyme A + TG(22:2(13Z,16Z)/14:0/22:2(13Z,16Z)); catalysed by Diacylglycerol O-acyltransferase 1 (DGAT1)

Linked pathways
Glycolysis via Dihydroxyacetone phosphate

Proteins
Glycerol-3-phosphate acyltransferase 1, mitochondrial (GPAM, Q9HCL2); Glycerol-3-phosphate dehydrogenase [NAD(+)], cytoplasmic (GPD1, P21695); 1-acyl-sn-glycerol-3-phosphate acyltransferase alpha (AGPAT1, Q99943); Diacylglycerol O-acyltransferase 1 (DGAT1, O75907); Phosphatidate phosphatase LPIN1 (LPIN1, Q14693)

Metabolites
Coenzyme A; DG(22:2(13Z,16Z)/14:0/0:0); Dihydroxyacetone phosphate; Docosadienoyl-CoA; Glycerol 3-phosphate; Hydrogen Ion; LPA(22:2(13Z,16Z)/0:0); NAD; NADH; PA(22:2(13Z,16Z)/14:0); Phosphate; TG(22:2(13Z,16Z)/14:0/22:2(13Z,16Z)); Tetradecanoyl-CoA; Water

References
PMID 18238778, PMID 21873652, PMID 16214399, PMID 8944226, PMID 24549054, PMID 7772607, PMID 14702039, PMID 17974005